# Fatty acid metabolism - Pseudomonas asiatica
KEGG pathway pasi01212
Organism: Pseudomonas asiatica (Prokaryotes > Bacteria > other Gammaproteobacteria > Pseudomonas)
Projected from a reference pathway through KEGG orthologs, so not all of it need apply to this organism.
Only part of this genome's gene assignments is listed here.
Class: Pathway map

Fatty acid biosynthesis, elongation (module M00083, complete in this genome):
Step 1: Acetyl-[acyl-carrier protein] + Malonyl-[acyl-carrier protein] => Acetoacetyl-[acp]. Acetyl-[acyl-carrier protein] + Malonyl-[acyl-carrier protein] <=> Acetoacetyl-[acp] + CO2 + Acyl-carrier protein (R04355, EC 2.3.1.179, 2.3.1.41). Catalysed by 3-oxoacyl-[acyl-carrier-protein] synthase I: LG197_01380, fabB (LG197_24565); 3-oxoacyl-[acyl-carrier-protein] synthase II: fabF (LG197_12695), LG197_17220.
Step 2: Acetoacetyl-[acp] => (3R)-3-Hydroxybutanoyl-[acyl-carrier protein]. (3R)-3-Hydroxybutanoyl-[acyl-carrier protein] + NADP+ <=> Acetoacetyl-[acp] + NADPH + H+ (R04533, EC 1.1.1.100). Catalysed by 3-oxoacyl-[acyl-carrier protein] reductase: LG197_08095, LG197_12375, fabG (LG197_12685), LG197_15245, LG197_15345, LG197_15655, LG197_17235, LG197_22255.
Step 3: (3R)-3-Hydroxybutanoyl-[acyl-carrier protein] => But-2-enoyl-[acyl-carrier protein]. (3R)-3-Hydroxybutanoyl-[acyl-carrier protein] <=> But-2-enoyl-[acyl-carrier protein] + H2O (R04428, EC 4.2.1.59). Catalysed by 3-hydroxyacyl-[acyl-carrier protein] dehydratase / trans-2-decenoyl-[acyl-carrier protein] isomerase: fabA (LG197_24560); 3-hydroxyacyl-[acyl-carrier-protein] dehydratase: fabZ (LG197_11125).
Step 4: But-2-enoyl-[acyl-carrier protein] => Butyryl-[acp]. Butyryl-[acp] + NAD+ <=> But-2-enoyl-[acyl-carrier protein] + NADH + H+ (R04429, EC 1.3.1.9). Catalysed by enoyl-[acyl-carrier protein] reductase / trans-2-enoyl-CoA reductase (NAD+): LG197_00610.
Step 5: Butyryl-[acp] + Malonyl-[acyl-carrier protein] => 3-Oxohexanoyl-[acp]. Butyryl-[acp] + Malonyl-[acyl-carrier protein] <=> 3-Oxohexanoyl-[acp] + CO2 + Acyl-carrier protein (R04952, EC 2.3.1.179, 2.3.1.41). Catalysed by 3-oxoacyl-[acyl-carrier-protein] synthase I: LG197_01380, fabB; 3-oxoacyl-[acyl-carrier-protein] synthase II: fabF, LG197_17220.
Step 6: 3-Oxohexanoyl-[acp] => (3R)-3-Hydroxyhexanoyl-[acyl-carrier protein]. (3R)-3-Hydroxyhexanoyl-[acyl-carrier protein] + NADP+ <=> 3-Oxohexanoyl-[acp] + NADPH + H+ (R04953, EC 1.1.1.100). Catalysed by 3-oxoacyl-[acyl-carrier protein] reductase: LG197_08095, LG197_12375, fabG, LG197_15245, LG197_15345, LG197_15655, LG197_17235, LG197_22255.
Step 7: (3R)-3-Hydroxyhexanoyl-[acyl-carrier protein] => trans-Hex-2-enoyl-[acp]. (3R)-3-Hydroxyhexanoyl-[acyl-carrier protein] <=> trans-Hex-2-enoyl-[acp] + H2O (R04954, EC 4.2.1.59). Catalysed by 3-hydroxyacyl-[acyl-carrier protein] dehydratase / trans-2-decenoyl-[acyl-carrier protein] isomerase: fabA; 3-hydroxyacyl-[acyl-carrier-protein] dehydratase: fabZ.
Step 8: trans-Hex-2-enoyl-[acp] => Hexanoyl-[acp]. Hexanoyl-[acp] + NAD+ <=> trans-Hex-2-enoyl-[acp] + NADH + H+ (R04955, EC 1.3.1.9). Catalysed by enoyl-[acyl-carrier protein] reductase / trans-2-enoyl-CoA reductase (NAD+): LG197_00610.
Step 9: Hexanoyl-[acp] + Malonyl-[acyl-carrier protein] => 3-Oxooctanoyl-[acp]. Hexanoyl-[acp] + Malonyl-[acyl-carrier protein] <=> 3-Oxooctanoyl-[acp] + CO2 + Acyl-carrier protein (R04957, EC 2.3.1.179, 2.3.1.41). Catalysed by 3-oxoacyl-[acyl-carrier-protein] synthase I: LG197_01380, fabB; 3-oxoacyl-[acyl-carrier-protein] synthase II: fabF, LG197_17220.
Step 10: 3-Oxooctanoyl-[acp] => (3R)-3-Hydroxyoctanoyl-[acyl-carrier protein]. (3R)-3-Hydroxyoctanoyl-[acyl-carrier protein] + NADP+ <=> 3-Oxooctanoyl-[acp] + NADPH + H+ (R04536, EC 1.1.1.100). Catalysed by 3-oxoacyl-[acyl-carrier protein] reductase: LG197_08095, LG197_12375, fabG, LG197_15245, LG197_15345, LG197_15655, LG197_17235, LG197_22255.
Step 11: (3R)-3-Hydroxyoctanoyl-[acyl-carrier protein] => trans-Oct-2-enoyl-[acp]. (3R)-3-Hydroxyoctanoyl-[acyl-carrier protein] <=> trans-Oct-2-enoyl-[acp] + H2O (R04537, EC 4.2.1.59). Catalysed by 3-hydroxyacyl-[acyl-carrier protein] dehydratase / trans-2-decenoyl-[acyl-carrier protein] isomerase: fabA; 3-hydroxyacyl-[acyl-carrier-protein] dehydratase: fabZ.
Step 12: trans-Oct-2-enoyl-[acp] => Octanoyl-[acp]. Octanoyl-[acp] + NAD+ <=> trans-Oct-2-enoyl-[acp] + NADH + H+ (R04958, EC 1.3.1.9). Catalysed by enoyl-[acyl-carrier protein] reductase / trans-2-enoyl-CoA reductase (NAD+): LG197_00610.
Step 13: Octanoyl-[acp] + Malonyl-[acyl-carrier protein] => 3-Oxodecanoyl-[acp]. Octanoyl-[acp] + Malonyl-[acyl-carrier protein] <=> 3-Oxodecanoyl-[acp] + CO2 + Acyl-carrier protein (R04960, EC 2.3.1.179, 2.3.1.41). Catalysed by 3-oxoacyl-[acyl-carrier-protein] synthase I: LG197_01380, fabB; 3-oxoacyl-[acyl-carrier-protein] synthase II: fabF, LG197_17220.
Step 14: 3-Oxodecanoyl-[acp] => (3R)-3-Hydroxydecanoyl-[acyl-carrier protein]. (3R)-3-Hydroxydecanoyl-[acyl-carrier protein] + NADP+ <=> 3-Oxodecanoyl-[acp] + NADPH (R04534, EC 1.1.1.100). Catalysed by 3-oxoacyl-[acyl-carrier protein] reductase: LG197_08095, LG197_12375, fabG, LG197_15245, LG197_15345, LG197_15655, LG197_17235, LG197_22255.
Step 15: (3R)-3-Hydroxydecanoyl-[acyl-carrier protein] => trans-Dec-2-enoyl-[acp]. (3R)-3-Hydroxydecanoyl-[acyl-carrier protein] <=> trans-Dec-2-enoyl-[acp] + H2O (R04535, EC 4.2.1.59). Catalysed by 3-hydroxyacyl-[acyl-carrier protein] dehydratase / trans-2-decenoyl-[acyl-carrier protein] isomerase: fabA; 3-hydroxyacyl-[acyl-carrier-protein] dehydratase: fabZ.
Step 16: trans-Dec-2-enoyl-[acp] => Decanoyl-[acp]. Decanoyl-[acp] + NAD+ <=> trans-Dec-2-enoyl-[acp] + NADH + H+ (R04961, EC 1.3.1.9). Catalysed by enoyl-[acyl-carrier protein] reductase / trans-2-enoyl-CoA reductase (NAD+): LG197_00610.
Step 17: Decanoyl-[acp] + Malonyl-[acyl-carrier protein] => 3-Oxododecanoyl-[acp]. Decanoyl-[acp] + Malonyl-[acyl-carrier protein] <=> 3-Oxododecanoyl-[acp] + CO2 + Acyl-carrier protein (R04963, EC 2.3.1.179, 2.3.1.41). Catalysed by 3-oxoacyl-[acyl-carrier-protein] synthase I: LG197_01380, fabB; 3-oxoacyl-[acyl-carrier-protein] synthase II: fabF, LG197_17220.
Step 18: 3-Oxododecanoyl-[acp] => (3R)-3-Hydroxydodecanoyl-[acyl-carrier protein]. (3R)-3-Hydroxydodecanoyl-[acyl-carrier protein] + NADP+ <=> 3-Oxododecanoyl-[acp] + NADPH + H+ (R04964, EC 1.1.1.100). Catalysed by 3-oxoacyl-[acyl-carrier protein] reductase: LG197_08095, LG197_12375, fabG, LG197_15245, LG197_15345, LG197_15655, LG197_17235, LG197_22255.
Step 19: (3R)-3-Hydroxydodecanoyl-[acyl-carrier protein] => trans-Dodec-2-enoyl-[acp]. (3R)-3-Hydroxydodecanoyl-[acyl-carrier protein] <=> trans-Dodec-2-enoyl-[acp] + H2O (R04965, EC 4.2.1.59). Catalysed by 3-hydroxyacyl-[acyl-carrier protein] dehydratase / trans-2-decenoyl-[acyl-carrier protein] isomerase: fabA; 3-hydroxyacyl-[acyl-carrier-protein] dehydratase: fabZ.
Step 20: trans-Dodec-2-enoyl-[acp] => Dodecanoyl-[acyl-carrier protein]. Dodecanoyl-[acyl-carrier protein] + NAD+ <=> trans-Dodec-2-enoyl-[acp] + NADH + H+ (R04724, EC 1.3.1.9). Catalysed by enoyl-[acyl-carrier protein] reductase / trans-2-enoyl-CoA reductase (NAD+): LG197_00610.
Step 21: Dodecanoyl-[acyl-carrier protein] + Malonyl-[acyl-carrier protein] => 3-Oxotetradecanoyl-[acp]. Dodecanoyl-[acyl-carrier protein] + Malonyl-[acyl-carrier protein] <=> 3-Oxotetradecanoyl-[acp] + CO2 + Acyl-carrier protein (R04726, EC 2.3.1.179, 2.3.1.41). Catalysed by 3-oxoacyl-[acyl-carrier-protein] synthase I: LG197_01380, fabB; 3-oxoacyl-[acyl-carrier-protein] synthase II: fabF, LG197_17220.
Step 22: 3-Oxotetradecanoyl-[acp] => (3R)-3-Hydroxytetradecanoyl-[acyl-carrier protein]. (3R)-3-Hydroxytetradecanoyl-[acyl-carrier protein] + NADP+ <=> 3-Oxotetradecanoyl-[acp] + NADPH + H+ (R04566, EC 1.1.1.100). Catalysed by 3-oxoacyl-[acyl-carrier protein] reductase: LG197_08095, LG197_12375, fabG, LG197_15245, LG197_15345, LG197_15655, LG197_17235, LG197_22255.
Step 23: (3R)-3-Hydroxytetradecanoyl-[acyl-carrier protein] => trans-Tetradec-2-enoyl-[acp]. (3R)-3-Hydroxytetradecanoyl-[acyl-carrier protein] <=> trans-Tetradec-2-enoyl-[acp] + H2O (R04568, EC 4.2.1.59). Catalysed by 3-hydroxyacyl-[acyl-carrier protein] dehydratase / trans-2-decenoyl-[acyl-carrier protein] isomerase: fabA; 3-hydroxyacyl-[acyl-carrier-protein] dehydratase: fabZ.
Step 24: trans-Tetradec-2-enoyl-[acp] => Tetradecanoyl-[acp]. Tetradecanoyl-[acp] + NAD+ <=> trans-Tetradec-2-enoyl-[acp] + NADH + H+ (R04966, EC 1.3.1.9). Catalysed by enoyl-[acyl-carrier protein] reductase / trans-2-enoyl-CoA reductase (NAD+): LG197_00610.
Step 25: Tetradecanoyl-[acp] + Malonyl-[acyl-carrier protein] => 3-Oxohexadecanoyl-[acp]. Tetradecanoyl-[acp] + Malonyl-[acyl-carrier protein] <=> 3-Oxohexadecanoyl-[acp] + CO2 + Acyl-carrier protein (R04968, EC 2.3.1.179, 2.3.1.41). Catalysed by 3-oxoacyl-[acyl-carrier-protein] synthase I: LG197_01380, fabB; 3-oxoacyl-[acyl-carrier-protein] synthase II: fabF, LG197_17220.
Step 26: 3-Oxohexadecanoyl-[acp] => (3R)-3-Hydroxypalmitoyl-[acyl-carrier protein]. (3R)-3-Hydroxypalmitoyl-[acyl-carrier protein] + NADP+ <=> 3-Oxohexadecanoyl-[acp] + NADPH + H+ (R04543, EC 1.1.1.100). Catalysed by 3-oxoacyl-[acyl-carrier protein] reductase: LG197_08095, LG197_12375, fabG, LG197_15245, LG197_15345, LG197_15655, LG197_17235, LG197_22255.
Step 27: (3R)-3-Hydroxypalmitoyl-[acyl-carrier protein] => trans-Hexadec-2-enoyl-[acp]. (3R)-3-Hydroxypalmitoyl-[acyl-carrier protein] <=> trans-Hexadec-2-enoyl-[acp] + H2O (R04544, EC 4.2.1.59). Catalysed by 3-hydroxyacyl-[acyl-carrier protein] dehydratase / trans-2-decenoyl-[acyl-carrier protein] isomerase: fabA; 3-hydroxyacyl-[acyl-carrier-protein] dehydratase: fabZ.
Step 28: trans-Hexadec-2-enoyl-[acp] => Hexadecanoyl-[acp]. Hexadecanoyl-[acp] + NAD+ <=> trans-Hexadec-2-enoyl-[acp] + NADH + H+ (R04969, EC 1.3.1.9). Catalysed by enoyl-[acyl-carrier protein] reductase / trans-2-enoyl-CoA reductase (NAD+): LG197_00610.

beta-Oxidation (module M00087, complete in this genome):
Step 1: Palmitoyl-CoA => trans-Hexadec-2-enoyl-CoA. Palmitoyl-CoA + FAD <=> trans-Hexadec-2-enoyl-CoA + FADH2 (R01279, EC 1.3.8.7, 1.3.8.8). Catalysed by acyl-CoA dehydrogenase: LG197_15400, LG197_21555, LG197_21975; long-chain-acyl-CoA dehydrogenase: LG197_15410.
Step 2: trans-Hexadec-2-enoyl-CoA <=> (S)-3-Hydroxyhexadecanoyl-CoA. (S)-3-Hydroxyhexadecanoyl-CoA <=> trans-Hexadec-2-enoyl-CoA + H2O (R04738, EC 4.2.1.17). Catalysed by enoyl-CoA hydratase: LG197_13980, LG197_19000; 3-hydroxyacyl-CoA dehydrogenase / enoyl-CoA hydratase / 3-hydroxybutyryl-CoA epimerase / enoyl-CoA isomerase: fadB (LG197_13560).
Step 3: (S)-3-Hydroxyhexadecanoyl-CoA <=> 3-Oxopalmitoyl-CoA. (S)-3-Hydroxyhexadecanoyl-CoA + NAD+ <=> 3-Oxopalmitoyl-CoA + NADH + H+ (R04737, EC 1.1.1.35). Catalysed by 3-hydroxyacyl-CoA dehydrogenase / enoyl-CoA hydratase / 3-hydroxybutyryl-CoA epimerase / enoyl-CoA isomerase: fadB.
Step 4: 3-Oxopalmitoyl-CoA <=> Tetradecanoyl-CoA + Acetyl-CoA. Tetradecanoyl-CoA + Acetyl-CoA <=> CoA + 3-Oxopalmitoyl-CoA (R03991, EC 2.3.1.16). Catalysed by acetyl-CoA acyltransferase: fadA (LG197_13565), LG197_15375.
Step 5: Tetradecanoyl-CoA => trans-Tetradec-2-enoyl-CoA. Tetradecanoyl-CoA + FAD <=> trans-Tetradec-2-enoyl-CoA + FADH2 (R03990, EC 1.3.8.7, 1.3.8.8). Catalysed by acyl-CoA dehydrogenase: LG197_15400, LG197_21555, LG197_21975; long-chain-acyl-CoA dehydrogenase: LG197_15410.
Step 6: trans-Tetradec-2-enoyl-CoA <=> (S)-3-Hydroxytetradecanoyl-CoA. (S)-3-Hydroxytetradecanoyl-CoA <=> trans-Tetradec-2-enoyl-CoA + H2O (R04740, EC 4.2.1.17). Catalysed by enoyl-CoA hydratase: LG197_13980, LG197_19000; 3-hydroxyacyl-CoA dehydrogenase / enoyl-CoA hydratase / 3-hydroxybutyryl-CoA epimerase / enoyl-CoA isomerase: fadB.
Step 7: (S)-3-Hydroxytetradecanoyl-CoA <=> 3-Oxotetradecanoyl-CoA. (S)-3-Hydroxytetradecanoyl-CoA + NAD+ <=> 3-Oxotetradecanoyl-CoA + NADH (R04739, EC 1.1.1.35). Catalysed by 3-hydroxyacyl-CoA dehydrogenase / enoyl-CoA hydratase / 3-hydroxybutyryl-CoA epimerase / enoyl-CoA isomerase: fadB.
Step 8: 3-Oxotetradecanoyl-CoA <=> Lauroyl-CoA + Acetyl-CoA. Lauroyl-CoA + Acetyl-CoA <=> CoA + 3-Oxotetradecanoyl-CoA (R03858, EC 2.3.1.16). Catalysed by acetyl-CoA acyltransferase: fadA, LG197_15375.
Step 9: Lauroyl-CoA => 2-trans-Dodecenoyl-CoA. Lauroyl-CoA + FAD <=> 2-trans-Dodecenoyl-CoA + FADH2 (R03857, EC 1.3.8.7, 1.3.8.8). Catalysed by acyl-CoA dehydrogenase: LG197_15400, LG197_21555, LG197_21975; long-chain-acyl-CoA dehydrogenase: LG197_15410.
Step 10: 2-trans-Dodecenoyl-CoA <=> (S)-3-Hydroxydodecanoyl-CoA. (S)-3-Hydroxydodecanoyl-CoA <=> 2-trans-Dodecenoyl-CoA + H2O (R04170, EC 4.2.1.17). Catalysed by enoyl-CoA hydratase: LG197_13980, LG197_19000; 3-hydroxyacyl-CoA dehydrogenase / enoyl-CoA hydratase / 3-hydroxybutyryl-CoA epimerase / enoyl-CoA isomerase: fadB.
Step 11: (S)-3-Hydroxydodecanoyl-CoA <=> 3-Oxododecanoyl-CoA. (S)-3-Hydroxydodecanoyl-CoA + NAD+ <=> 3-Oxododecanoyl-CoA + NADH + H+ (R04741, EC 1.1.1.35). Catalysed by 3-hydroxyacyl-CoA dehydrogenase / enoyl-CoA hydratase / 3-hydroxybutyryl-CoA epimerase / enoyl-CoA isomerase: fadB.
Step 12: 3-Oxododecanoyl-CoA <=> Decanoyl-CoA + Acetyl-CoA. Decanoyl-CoA + Acetyl-CoA <=> CoA + 3-Oxododecanoyl-CoA (R04742, EC 2.3.1.16). Catalysed by acetyl-CoA acyltransferase: fadA, LG197_15375.
Step 13: Decanoyl-CoA => trans-Dec-2-enoyl-CoA. Decanoyl-CoA + FAD <=> trans-Dec-2-enoyl-CoA + FADH2 (R04754, EC 1.3.8.7, 1.3.8.8). Catalysed by acyl-CoA dehydrogenase: LG197_15400, LG197_21555, LG197_21975; long-chain-acyl-CoA dehydrogenase: LG197_15410.
Step 14: trans-Dec-2-enoyl-CoA <=> (S)-Hydroxydecanoyl-CoA. (S)-Hydroxydecanoyl-CoA <=> trans-Dec-2-enoyl-CoA + H2O (R04744, EC 4.2.1.17). Catalysed by enoyl-CoA hydratase: LG197_13980, LG197_19000; 3-hydroxyacyl-CoA dehydrogenase / enoyl-CoA hydratase / 3-hydroxybutyryl-CoA epimerase / enoyl-CoA isomerase: fadB.
Step 15: (S)-Hydroxydecanoyl-CoA <=> 3-Oxodecanoyl-CoA. Reaction R04743.
Step 16: 3-Oxodecanoyl-CoA <=> Octanoyl-CoA + Acetyl-CoA. Octanoyl-CoA + Acetyl-CoA <=> CoA + 3-Oxodecanoyl-CoA (R03778, EC 2.3.1.16). Catalysed by acetyl-CoA acyltransferase: fadA, LG197_15375.
Step 17: Octanoyl-CoA => trans-Oct-2-enoyl-CoA. Octanoyl-CoA + FAD <=> trans-Oct-2-enoyl-CoA + FADH2 (R03777, EC 1.3.8.7, 1.3.8.8). Catalysed by acyl-CoA dehydrogenase: LG197_15400, LG197_21555, LG197_21975; long-chain-acyl-CoA dehydrogenase: LG197_15410.
Step 18: trans-Oct-2-enoyl-CoA <=> (S)-3-Hydroxyoctanoyl-CoA. (S)-3-Hydroxyoctanoyl-CoA <=> trans-Oct-2-enoyl-CoA + H2O (R04746, EC 4.2.1.17). Catalysed by enoyl-CoA hydratase: LG197_13980, LG197_19000; 3-hydroxyacyl-CoA dehydrogenase / enoyl-CoA hydratase / 3-hydroxybutyryl-CoA epimerase / enoyl-CoA isomerase: fadB.
Step 19: (S)-3-Hydroxyoctanoyl-CoA <=> 3-Oxooctanoyl-CoA. (S)-3-Hydroxyoctanoyl-CoA + NAD+ <=> 3-Oxooctanoyl-CoA + NADH + H+ (R04745, EC 1.1.1.35). Catalysed by 3-hydroxyacyl-CoA dehydrogenase / enoyl-CoA hydratase / 3-hydroxybutyryl-CoA epimerase / enoyl-CoA isomerase: fadB.
Step 20: 3-Oxooctanoyl-CoA <=> Hexanoyl-CoA + Acetyl-CoA. Hexanoyl-CoA + Acetyl-CoA <=> CoA + 3-Oxooctanoyl-CoA (R04747, EC 2.3.1.16). Catalysed by acetyl-CoA acyltransferase: fadA, LG197_15375.
Step 21: Hexanoyl-CoA => trans-Hex-2-enoyl-CoA. Hexanoyl-CoA + FAD <=> trans-Hex-2-enoyl-CoA + FADH2 (R04751, EC 1.3.8.1, 1.3.8.7, 1.3.8.8). Catalysed by butyryl-CoA dehydrogenase: LG197_13975; acyl-CoA dehydrogenase: LG197_15400, LG197_21555, LG197_21975; long-chain-acyl-CoA dehydrogenase: LG197_15410.
Step 22: trans-Hex-2-enoyl-CoA <=> (S)-Hydroxyhexanoyl-CoA. (S)-Hydroxyhexanoyl-CoA <=> trans-Hex-2-enoyl-CoA + H2O (R04749, EC 4.2.1.17). Catalysed by enoyl-CoA hydratase: LG197_13980, LG197_19000; 3-hydroxyacyl-CoA dehydrogenase / enoyl-CoA hydratase / 3-hydroxybutyryl-CoA epimerase / enoyl-CoA isomerase: fadB.
Step 23: (S)-Hydroxyhexanoyl-CoA <=> 3-Oxohexanoyl-CoA. (S)-Hydroxyhexanoyl-CoA + NAD+ <=> 3-Oxohexanoyl-CoA + NADH + H+ (R04748, EC 1.1.1.35). Catalysed by 3-hydroxyacyl-CoA dehydrogenase / enoyl-CoA hydratase / 3-hydroxybutyryl-CoA epimerase / enoyl-CoA isomerase: fadB.
Step 24: 3-Oxohexanoyl-CoA <=> Butanoyl-CoA + Acetyl-CoA. Acetyl-CoA + Butanoyl-CoA <=> CoA + 3-Oxohexanoyl-CoA (R01177, EC 2.3.1.16, 2.3.1.9). Catalysed by acetyl-CoA C-acetyltransferase: LG197_00625, LG197_08100, LG197_13970, LG197_21695; acetyl-CoA acyltransferase: fadA, LG197_15375.
Step 25: Butanoyl-CoA <=> Crotonoyl-CoA. Butanoyl-CoA + FAD <=> FADH2 + Crotonoyl-CoA (R01175, EC 1.3.8.1, 1.3.8.7). Catalysed by butyryl-CoA dehydrogenase: LG197_13975; acyl-CoA dehydrogenase: LG197_15400, LG197_21555, LG197_21975.
Step 26: Crotonoyl-CoA <=> (S)-3-Hydroxybutanoyl-CoA. (S)-3-Hydroxybutanoyl-CoA <=> Crotonoyl-CoA + H2O (R03026, EC 4.2.1.17). Catalysed by enoyl-CoA hydratase: LG197_13980, LG197_19000; 3-hydroxyacyl-CoA dehydrogenase / enoyl-CoA hydratase / 3-hydroxybutyryl-CoA epimerase / enoyl-CoA isomerase: fadB.
Step 27: (S)-3-Hydroxybutanoyl-CoA <=> Acetoacetyl-CoA. (S)-3-Hydroxybutanoyl-CoA + NAD+ <=> Acetoacetyl-CoA + NADH + H+ (R01975, EC 1.1.1.35). Catalysed by 3-hydroxyacyl-CoA dehydrogenase / enoyl-CoA hydratase / 3-hydroxybutyryl-CoA epimerase / enoyl-CoA isomerase: fadB.
Step 28: Acetoacetyl-CoA <=> Acetyl-CoA. 2 Acetyl-CoA <=> CoA + Acetoacetyl-CoA (R00238, EC 2.3.1.16, 2.3.1.9). Catalysed by acetyl-CoA C-acetyltransferase: LG197_00625, LG197_08100, LG197_13970, LG197_21695; acetyl-CoA acyltransferase: fadA, LG197_15375.

Fatty acid biosynthesis, initiation (module M00082, complete in this genome):
Step 1: Acetyl-CoA => Malonyl-CoA. ATP + Acetyl-CoA + HCO3- <=> ADP + Orthophosphate + Malonyl-CoA (R00742, EC 6.4.1.2). Catalysed by acetyl-CoA carboxylase, biotin carboxylase subunit: accC (LG197_07980); acetyl-CoA carboxylase carboxyl transferase subunit alpha: accA (LG197_11150); acetyl-CoA carboxylase carboxyl transferase subunit beta: accD (LG197_12895); acetyl-CoA carboxylase biotin carboxyl carrier protein: accB (LG197_07985).
Step 2: Malonyl-CoA => Malonyl-[acyl-carrier protein]. Malonyl-CoA + Acyl-carrier protein <=> CoA + Malonyl-[acyl-carrier protein] (R01626, EC 2.3.1.39). Catalysed by [acyl-carrier-protein] S-malonyltransferase: fabD (LG197_12680).
Step 3: From the substrate of step 1: Acetyl-CoA => Acetyl-[acyl-carrier protein]. Reaction R01624.
Step 4: Acetyl-[acyl-carrier protein] + Malonyl-[acyl-carrier protein] => Acetoacetyl-[acp]. Reaction R04355 (LG197_01380, fabB, fabF, LG197_17220), as in step 1 of module M00083.
  Alternative to steps 3-4: Acetyl-CoA + Malonyl-[acyl-carrier protein] => Acetoacetyl-[acp]. Acetyl-CoA + Malonyl-[acyl-carrier protein] <=> Acetoacetyl-[acp] + CoA + CO2 (R10707, EC 2.3.1.180). Catalysed by 3-oxoacyl-[acyl-carrier-protein] synthase III: LG197_25655.

Further reactions:
  Hexadecanoic acid => Palmitoyl-CoA. ATP + Hexadecanoic acid + CoA <=> AMP + Palmitoyl-CoA + Diphosphate (R01280, EC 6.2.1.3). Catalysed by long-chain-fatty-acid---CoA ligase: fadD1 (LG197_26315), fadD2 (LG197_26320).
  Hexadecanoyl-[acp] => 3-Oxostearoyl-[acp]. Hexadecanoyl-[acp] + Malonyl-[acyl-carrier protein] <=> 3-Oxostearoyl-[acp] + Acyl-carrier protein + CO2 (R07762, EC 2.3.1.179, 2.3.1.41). Catalysed by 3-oxoacyl-[acyl-carrier-protein] synthase I: LG197_01380, fabB; 3-oxoacyl-[acyl-carrier-protein] synthase II: fabF, LG197_17220.
  3-Oxostearoyl-[acp] => (3R)-3-Hydroxyoctadecanoyl-[acyl-carrier protein]. 3-Oxostearoyl-[acp] + NADPH + H+ <=> (3R)-3-Hydroxyoctadecanoyl-[acyl-carrier protein] + NADP+ (R07763, EC 1.1.1.100). Catalysed by 3-oxoacyl-[acyl-carrier protein] reductase: LG197_08095, LG197_12375, fabG, LG197_15245, LG197_15345, LG197_15655, LG197_17235, LG197_22255.
  (3R)-3-Hydroxyoctadecanoyl-[acyl-carrier protein] => (2E)-Octadecenoyl-[acp]. (3R)-3-Hydroxyoctadecanoyl-[acyl-carrier protein] <=> (2E)-Octadecenoyl-[acp] + H2O (R07764, EC 2.3.1.-, 4.2.1.-). Catalysed by 3-hydroxyacyl-[acyl-carrier-protein] dehydratase: fabZ.
  Links Stearoyl-CoA and Oleoyl-CoA. Stearoyl-CoA + 2 Ferrocytochrome b5 + Oxygen + 2 H+ <=> Oleoyl-CoA + 2 Ferricytochrome b5 + 2 H2O (R02222, EC 1.14.19.1). Catalysed by stearoyl-CoA desaturase (Delta-9 desaturase): desA (LG197_06180).

Modules complete in this genome:
  beta-Oxidation, acyl-CoA synthesis (M00086)
  Fatty acid biosynthesis, initiation (M00082)
  Fatty acid biosynthesis, elongation (M00083)
  beta-Oxidation (M00087)
